L-carnitine degradation I in an organism or community that the file does not name
Subsystem of MS_reconstructed_model.sbml (mishakula-group/BioEMMA_article), a genome-scale metabolic model of an organism or community that the file does not name. It holds 3 reactions and 3 genes.
The model file names no subsystems; reactions are grouped by the subsystem or pathway that their identifiers have in BiGG, VMH, KEGG or MetaCyc, so a group may be only a fragment of its pathway.

reaction | equation | compartment | EC | gene rule | PMID
rxn08263_c0: Carnitine/butyrobetaine antiporter (periplasm) | Carnitine [extracellular] + gamma-butyrobetaine [cytosol] ⇌ Carnitine [cytosol] + gamma-butyrobetaine [extracellular] | several | - | JOIDHODP_01532 | -
rxn08254_c0: gamma-butyrobetainyl-CoA: carnitine CoA transferase | Carnitine + gamma-butyrobetainyl-CoA ⇌ H+ + gamma-butyrobetaine + Carnitinyl-CoA | cytosol | 2.8.3.-, 2.8.3.21 | JOIDHODP_01530 | -
rxn08258_c0: Carnityl-CoA dehydratse | Carnitinyl-CoA ⇌ H2O + crotonobetainyl-CoA | cytosol | 4.2.1.-, 4.2.1.149 | JOIDHODP_01528 | -